A KEGG organism pathway
Organism: Mycolicibacterium smegmatis INHR2 (Prokaryotes > Bacteria > Actinomycetota > Mycolicibacterium)
Genes are placed on KEGG's reference pathway by orthology. The organism may not use every step.

[Reaction sequence 1 (genes listed for only part of it)]
1. GTP => Formamidopyrimidine nucleoside triphosphate. GTP + H2O <=> Formamidopyrimidine nucleoside triphosphate (R00428, EC 3.5.4.16). Catalysed by GTP cyclohydrolase IA: LI98_30195.
2. Formamidopyrimidine nucleoside triphosphate => 2,5-Diaminopyrimidine nucleoside triphosphate. Formamidopyrimidine nucleoside triphosphate + H2O <=> 2,5-Diaminopyrimidine nucleoside triphosphate + Formate (R05046, EC 3.5.4.16). Catalysed by GTP cyclohydrolase IA: LI98_30195.
3. 2,5-Diaminopyrimidine nucleoside triphosphate <=> 2,5-Diamino-6-(5'-triphosphoryl-3',4'-trihydroxy-2'-oxopentyl)-amino-4-oxopyrimidine (R05048, EC 3.5.4.16). Catalysed by GTP cyclohydrolase IA: LI98_30195.
4. 2,5-Diamino-6-(5'-triphosphoryl-3',4'-trihydroxy-2'-oxopentyl)-amino-4-oxopyrimidine => 7,8-Dihydroneopterin 3'-triphosphate. 7,8-Dihydroneopterin 3'-triphosphate + H2O <=> 2,5-Diamino-6-(5'-triphosphoryl-3',4'-trihydroxy-2'-oxopentyl)-amino-4-oxopyrimidine (R04639, EC 3.5.4.16). Catalysed by GTP cyclohydrolase IA: LI98_30195.
5. 7,8-Dihydroneopterin 3'-triphosphate => Dihydroneopterin phosphate. Reaction R04638. No gene is listed for this step.
6. Dihydroneopterin phosphate => 7,8-Dihydroneopterin. Reaction R04621. No gene is listed for this step.
Alternative to steps 5-6: 7,8-Dihydroneopterin 3'-triphosphate => 7,8-Dihydroneopterin. 7,8-Dihydroneopterin 3'-triphosphate + 3 H2O <=> 7,8-Dihydroneopterin + 3 Orthophosphate (R04620, EC 3.1.3.1). Catalysed by alkaline phosphatase: LI98_05015, LI98_11405; alkaline phosphatase D: LI98_27235.
7. 7,8-Dihydroneopterin => 6-(Hydroxymethyl)-7,8-dihydropterin. 7,8-Dihydroneopterin <=> Glycolaldehyde + 6-(Hydroxymethyl)-7,8-dihydropterin (R03504, EC 4.1.2.25). Catalysed by 7,8-dihydroneopterin aldolase/epimerase/oxygenase: LI98_30185.
8. 6-(Hydroxymethyl)-7,8-dihydropterin => 6-Hydroxymethyl-7,8-dihydropterin diphosphate. ATP + 6-(Hydroxymethyl)-7,8-dihydropterin <=> AMP + 6-Hydroxymethyl-7,8-dihydropterin diphosphate (R03503, EC 2.7.6.3). Catalysed by 2-amino-4-hydroxy-6-hydroxymethyldihydropteridine diphosphokinase: LI98_30180.
9. From the product of step 7: 6-(Hydroxymethyl)-7,8-dihydropterin => Dihydropteroate. 6-(Hydroxymethyl)-7,8-dihydropterin + 4-Aminobenzoate <=> Dihydropteroate + H2O (R03066, EC 2.5.1.15). Catalysed by dihydropteroate synthase: LI98_25160, LI98_30190.
10. From the product of step 8: 6-Hydroxymethyl-7,8-dihydropterin diphosphate => Dihydropteroate. 6-Hydroxymethyl-7,8-dihydropterin diphosphate + 4-Aminobenzoate <=> Diphosphate + Dihydropteroate (R03067, EC 2.5.1.15). Catalysed by dihydropteroate synthase: LI98_25160, LI98_30190.
11. Dihydropteroate => Dihydrofolate. ATP + Dihydropteroate + L-Glutamate <=> ADP + Orthophosphate + Dihydrofolate (R02237, EC 6.3.2.12, 6.3.2.17). Catalysed by dihydrofolate synthase / folylpolyglutamate synthase: LI98_22905.
12. Dihydrofolate <=> Tetrahydrofolate. Tetrahydrofolate + NAD+ <=> Dihydrofolate + NADH + H+ (R00936, EC 1.5.1.3). Catalysed by dihydrofolate reductase: LI98_13300. Alternatively: Tetrahydrofolate + NADP+ <=> Dihydrofolate + NADPH + H+ (R00939, EC 1.5.1.3). Catalysed by dihydrofolate reductase: LI98_13300.

[Reaction sequence 2 (genes listed for only part of it)]
1. GTP => (8S)-3',8-Cyclo-7,8-dihydroguanosine 5'-triphosphate. GTP + S-Adenosyl-L-methionine + Reduced acceptor <=> (8S)-3',8-Cyclo-7,8-dihydroguanosine 5'-triphosphate + 5'-Deoxyadenosine + L-Methionine + Acceptor (R09394, EC 4.1.99.22). Catalysed by GTP 3',8-cyclase: LI98_28180.
2. (8S)-3',8-Cyclo-7,8-dihydroguanosine 5'-triphosphate => Precursor Z. (8S)-3',8-Cyclo-7,8-dihydroguanosine 5'-triphosphate + H2O <=> Precursor Z + Diphosphate (R11372, EC 4.6.1.17). Catalysed by cyclic pyranopterin monophosphate synthase: LI98_28205.
3. Precursor Z => Molybdopterin. Precursor Z + 2 Thiocarboxy-[sulfur-carrier protein] <=> Molybdopterin + 2 Sulfur-carrier protein (R09395, EC 2.8.1.12). Catalysed by molybdopterin synthase catalytic subunit: LI98_28195.
4. Molybdopterin => Adenylated molybdopterin. Reaction R09726. No gene is listed for this step.
5. Adenylated molybdopterin => Molybdoenzyme molybdenum cofactor. Adenylated molybdopterin + Molybdate <=> Molybdoenzyme molybdenum cofactor + AMP + H2O (R09735, EC 2.10.1.1). Catalysed by molybdopterin molybdotransferase: LI98_04285, LI98_27045.

[Further reactions]
GTP => 2,5-Diamino-6-(5-phospho-D-ribosylamino)pyrimidin-4(3H)-one. GTP + 4 H2O <=> Formate + 2,5-Diamino-6-(5-phospho-D-ribosylamino)pyrimidin-4(3H)-one + 2 Orthophosphate (R00425, EC 3.5.4.25). Catalysed by 3,4-dihydroxy 2-butanone 4-phosphate synthase / GTP cyclohydrolase II: LI98_15295.
7,8-Dihydroneopterin => 7,8-Dihydroxanthopterin. 7,8-Dihydroneopterin + Oxygen <=> 7,8-Dihydroxanthopterin + Formate + Glycolaldehyde (R11037, EC 1.13.11.81). Catalysed by 7,8-dihydroneopterin aldolase/epimerase/oxygenase: LI98_30185.
7,8-Dihydroneopterin <=> 7,8-Dihydromonapterin (R11073, EC 5.1.99.8). Catalysed by 7,8-dihydroneopterin aldolase/epimerase/oxygenase: LI98_30185.
4-(beta-D-Ribofuranosyl)aniline 5'-phosphate + 6-Hydroxymethyl-7,8-dihydropterin diphosphate => N-[(7,8-Dihydropterin-6-yl)methyl]-4-(beta-D-ribofuranosyl)aniline 5'-phosphate. 6-Hydroxymethyl-7,8-dihydropterin diphosphate + 4-(beta-D-Ribofuranosyl)aniline 5'-phosphate <=> N-[(7,8-Dihydropterin-6-yl)methyl]-4-(beta-D-ribofuranosyl)aniline 5'-phosphate + Diphosphate (R10339, EC 2.5.1.105). Catalysed by 7,8-dihydropterin-6-yl-methyl-4-(beta-D-ribofuranosyl)aminobenzene 5'-phosphate synthase: LI98_20100.
Dihydrofolate <=> Folate. Dihydrofolate + NAD+ <=> Folate + NADH + H+ (R02235, EC 1.5.1.3). Catalysed by dihydrofolate reductase: LI98_13300.
Folate => Tetrahydrofolate. Tetrahydrofolate + 2 NAD+ <=> Folate + 2 NADH + 2 H+ (R00937, EC 1.5.1.3). Catalysed by dihydrofolate reductase: LI98_13300.
Tetrahydrofolate <=> THF-L-glutamate. ATP + Tetrahydrofolate + L-Glutamate <=> ADP + Orthophosphate + THF-L-glutamate (R00942, EC 6.3.2.17). Catalysed by dihydrofolate synthase / folylpolyglutamate synthase: LI98_22905.
Folate => Tetrahydrofolate. Tetrahydrofolate + 2 NADP+ <=> Folate + 2 NADPH + 2 H+ (R00940, EC 1.5.1.3). Catalysed by dihydrofolate reductase: LI98_13300.
Dihydrofolate <=> Folate. Dihydrofolate + NADP+ <=> Folate + NADPH + H+ (R02236, EC 1.5.1.3). Catalysed by dihydrofolate reductase: LI98_13300.
4a-Hydroxytetrahydrobiopterin => Dihydrobiopterin. 4a-Hydroxytetrahydrobiopterin <=> Dihydrobiopterin + H2O (R04734, EC 4.2.1.96). Catalysed by 4a-hydroxytetrahydrobiopterin dehydratase: LI98_13045, LI98_25480.
7,8-Dihydrobiopterin => Tetrahydrobiopterin. Tetrahydrobiopterin + NADP+ <=> 7,8-Dihydrobiopterin + NADPH + H+ (R11765, EC 1.5.1.3). Catalysed by dihydrofolate reductase: LI98_13300.
Molybdoenzyme molybdenum cofactor => Guanylyl molybdenum cofactor. Molybdoenzyme molybdenum cofactor + GTP <=> Guanylyl molybdenum cofactor + Diphosphate (R11581, EC 2.7.7.77). Catalysed by molybdenum cofactor guanylyltransferase: LI98_22980.
Chorismate => 4-Amino-4-deoxychorismate. Chorismate + L-Glutamine <=> 4-Amino-4-deoxychorismate + L-Glutamate (R01716, EC 2.6.1.85). Catalysed by para-aminobenzoate synthetase component II: LI98_00140; para-aminobenzoate synthetase component I: LI98_26920.
4-Amino-4-deoxychorismate => 4-Aminobenzoate. 4-Amino-4-deoxychorismate <=> 4-Aminobenzoate + Pyruvate (R05553, EC 4.1.3.38). Catalysed by 4-amino-4-deoxychorismate lyase: LI98_28665.
THF-polyglutamate <=> THF-polyglutamate. ATP + THF-polyglutamate(n) + L-Glutamate <=> ADP + Orthophosphate + THF-polyglutamate(n+1) (R04241, EC 6.3.2.17). Catalysed by dihydrofolate synthase / folylpolyglutamate synthase: LI98_22905.

[Compounds on the reference map, across all species]
GTP; Tetrahydrofolate; 5-Phospho-alpha-D-ribose 1-diphosphate; 4-Hydroxybenzoate; Chorismate; Glycolaldehyde; Dihydrobiopterin; Tetrahydrobiopterin; Dihydrofolate; Folate; 4-Aminobenzoate; Sepiapterin; Dihydropteroate; 5,6,7,8-Tetrahydromethanopterin; 6-(Hydroxymethyl)-7,8-dihydropterin; 2,5-Diamino-6-(5-phospho-D-ribosylamino)pyrimidin-4(3H)-one; Pyrimidodiazepine; 7,8-Dihydrobiopterin; THF-polyglutamate; 6-Pyruvoyltetrahydropterin; 6-Lactoyl-5,6,7,8-tetrahydropterin; 6-Hydroxymethyl-7,8-dihydropterin diphosphate; 7,8-Dihydroneopterin; 7,8-Dihydroneopterin 3'-triphosphate; Formamidopyrimidine nucleoside triphosphate; 2,5-Diaminopyrimidine nucleoside triphosphate; Molybdopterin; Dihydroneopterin phosphate; Neopterin; 7,8-Dihydromethanopterin; 2,5-Diamino-6-(5'-triphosphoryl-3',4'-trihydroxy-2'-oxopentyl)-amino-4-oxopyrimidine; Biopterin; THF-L-glutamate; 4-Amino-4-deoxychorismate; 4a-Hydroxytetrahydrobiopterin; 7-Cyano-7-carbaguanine; 7-Aminomethyl-7-carbaguanine; Molybdoenzyme molybdenum cofactor; Precursor Z; Tetrahydrosarcinapterin; Adenylated molybdopterin; Guanylyl molybdenum cofactor; 6-Carboxy-5,6,7,8-tetrahydropterin; 7-Carboxy-7-carbaguanine; L-threo-Tetrahydrobiopterin; 4-(beta-D-Ribofuranosyl)aniline 5'-phosphate; N-[(7,8-Dihydropterin-6-yl)methyl]-4-(beta-D-ribofuranosyl)aniline 5'-phosphate; 7,8-Dihydroneopterin 2'-phosphate; 7,8-Dihydroneopterin 2',3'-cyclic phosphate; 5,6,7,8-Tetrahydromonapterin; 7,8-Dihydromonapterin; 7,8-Dihydroxanthopterin; 7,8-Dihydromonapterin 3'-triphosphate; 4-(beta-D-Ribofuranosyl)phenol 5'-phosphate; (8S)-3',8-Cyclo-7,8-dihydroguanosine 5'-triphosphate; Cytidylyl molybdenum cofactor; Thio-molybdenum cofactor; 6-(1'-Hydroxy-2'-oxopropyl)-tetrahydropterin

The pathway described above: Folate biosynthesis - Mycolicibacterium smegmatis INHR2
KEGG pathway msh00790
Class: Metabolism > Metabolism of cofactors and vitamins

[Modules complete in this genome]
Tetrahydrofolate biosynthesis, GTP => THF (M00126)

[Related pathways]
Purine metabolism; Benzoate degradation; Phenylalanine, tyrosine and tryptophan biosynthesis; One carbon pool by folate; Methane metabolism
